Riboflavin metabolism - Clostridium tetani E88
KEGG pathway ctc00740
Organism: Clostridium tetani E88 (Prokaryotes > Bacteria > Clostridia > Clostridium)
The steps and any description are KEGG's general ones. This genome's genes are matched to them by orthology.
Class: Metabolism > Metabolism of cofactors and vitamins

## Riboflavin biosynthesis, plants and bacteria, GTP => riboflavin/FMN/FAD (module M00125, partly present)
Step 1: GTP => 2,5-Diamino-6-(5-phospho-D-ribosylamino)pyrimidin-4(3H)-one. GTP + 4 H2O <=> Formate + 2,5-Diamino-6-(5-phospho-D-ribosylamino)pyrimidin-4(3H)-one + 2 Orthophosphate (R00425, EC 3.5.4.25). Catalysed by 3,4-dihydroxy 2-butanone 4-phosphate synthase / GTP cyclohydrolase II: ribA (CTC_00673).
Step 2: 2,5-Diamino-6-(5-phospho-D-ribosylamino)pyrimidin-4(3H)-one => 5-Amino-6-(5'-phosphoribosylamino)uracil. 2,5-Diamino-6-(5-phospho-D-ribosylamino)pyrimidin-4(3H)-one + H2O <=> 5-Amino-6-(5'-phosphoribosylamino)uracil + Ammonia (R03459, EC 3.5.4.26). Catalysed by diaminohydroxyphosphoribosylaminopyrimidine deaminase / 5-amino-6-(5-phosphoribosylamino)uracil reductase: CTC_00671.
Step 3: 5-Amino-6-(5'-phosphoribosylamino)uracil => 5-Amino-6-(5'-phospho-D-ribitylamino)uracil. 5-Amino-6-(5'-phospho-D-ribitylamino)uracil + NADP+ <=> 5-Amino-6-(5'-phosphoribosylamino)uracil + NADPH + H+ (R03458, EC 1.1.1.193). Catalysed by diaminohydroxyphosphoribosylaminopyrimidine deaminase / 5-amino-6-(5-phosphoribosylamino)uracil reductase: CTC_00671.
Step 4: 5-Amino-6-(5'-phospho-D-ribitylamino)uracil => 5-Amino-6-(1-D-ribitylamino)uracil. 5-Amino-6-(5'-phospho-D-ribitylamino)uracil + H2O <=> 5-Amino-6-(1-D-ribitylamino)uracil + Orthophosphate (R07280, EC 3.1.3.104). Catalysed by 5-amino-6-(5-phospho-D-ribitylamino)uracil phosphatase: CTC_00827.
Step 5: New starting compound: D-Ribulose 5-phosphate => L-3,4-Dihydroxybutan-2-one 4-phosphate. D-Ribulose 5-phosphate <=> L-3,4-Dihydroxybutan-2-one 4-phosphate + Formate (R07281, EC 4.1.99.12). Catalysed by 3,4-dihydroxy 2-butanone 4-phosphate synthase / GTP cyclohydrolase II: ribA.
Step 6: 5-Amino-6-(1-D-ribitylamino)uracil + L-3,4-Dihydroxybutan-2-one 4-phosphate => 6,7-Dimethyl-8-(D-ribityl)lumazine. 5-Amino-6-(1-D-ribitylamino)uracil + L-3,4-Dihydroxybutan-2-one 4-phosphate <=> 6,7-Dimethyl-8-(D-ribityl)lumazine + 2 H2O + Orthophosphate (R04457, EC 2.5.1.78). Catalysed by 6,7-dimethyl-8-ribityllumazine synthase: CTC_00674.
Step 7: 6,7-Dimethyl-8-(D-ribityl)lumazine => Riboflavin. 2 6,7-Dimethyl-8-(D-ribityl)lumazine <=> Riboflavin + 5-Amino-6-(1-D-ribitylamino)uracil (R00066, EC 2.5.1.9). Catalysed by riboflavin synthase: CTC_00672.
Step 8: Riboflavin => FMN. ATP + Riboflavin <=> ADP + FMN (R00549, EC 2.7.1.26). Catalysed by riboflavin kinase / FMN adenylyltransferase: CTC_01279.
Step 9: FMN => FAD. ATP + FMN <=> Diphosphate + FAD (R00161, EC 2.7.7.2). Catalysed by riboflavin kinase / FMN adenylyltransferase: CTC_01279.

## Further reactions
* Dimethylallyl diphosphate => Dimethylallyl phosphate. Dimethylallyl diphosphate + H2O <=> Dimethylallyl phosphate + Orthophosphate (R12896, EC 3.6.1.-). Catalysed by ADP-ribose diphosphatase: mutT (CTC_01035).
* Prenol => Dimethylallyl phosphate. Prenol + ATP <=> Dimethylallyl phosphate + ADP (R12897, EC 2.7.1.-). Catalysed by hydroxyethylthiazole kinase: CTC_01752.
